Polycyclic aromatic hydrocarbon degradation in Liberibacter solanacearum (strain CLso-ZC1)
Subsystem of Path2Models BMID000000140591, a genome-scale metabolic model of Liberibacter solanacearum (strain CLso-ZC1). It holds 2 reactions and 1 gene.
The model assigns no subsystems; reactions are grouped by the KEGG pathway of their KEGG reaction, so a group may be only a fragment of its pathway. Arrows are two-way because the pipeline did not curate directions.

1. 1-hydroxy-2-naphthoate,NADH:oxygen oxidoreductase (2-hydroxylating, decarboxylating), EC 1.14.13.1, 1.14.13.135
   2 H(+) + NADH(2-) + 1-hydroxy-2-naphthoate + dioxygen <-> CO(2) + H2O + NAD(+) + naphthalene-1,2-diol  (intracellular)
   Genes: CKC_RS04415 [CKC_04620]

2. salicylate,NADH:oxygen oxidoreductase (1-hydroxylating, decarboxylating), EC 1.14.13.1
   2 H(+) + NADH(2-) + salicylate + dioxygen <-> CO(2) + catechol + H2O + NAD(+)  (intracellular)
   Genes: CKC_RS04415 [CKC_04620]